One subsystem of iTgon (maureencarey/paradigm), a genome-scale metabolic model of an organism or community that the file does not name: 5 reactions.
The model file names no subsystems; reactions are grouped by the subsystem or pathway that their identifiers have in BiGG, VMH, KEGG or MetaCyc, so a group may be only a fragment of its pathway.

1. 1 pyrroline 5 carboxylate dehydrogenase  mitochondrial, EC 1.2.1.88, 1.5.1.12
   1-Pyrroline-5-carboxylate + 2 H2O + NAD+ => L-Glutamate + H+ + NADH  (mitochondrion)

2. GLUDy, EC 1.4.1.13, 1.4.1.4, 1.4.1.3
   L_Glutamate + H2O + NADP+ <=> 2-Oxoglutarate + NADPH + Ammonia  (cytoplasm)

3. Glutamine synthetase, EC 6.3.1.2
   ATP + L_Glutamate + Ammonium => ADP + L_Glutamine + H+ + Phosphate  (cytoplasm)

4. 4-aminobutyrate transaminase, reversible (mitochondrial), EC 2.6.1.19
   4-Aminobutanoate + 2-Oxoglutarate => L-Glutamate + Succinic semialdehyde  (mitochondrion)

5. Succinate-semialdehyde:NADP+ oxidoreductase Glutamate metabolism / Tyrosine metabolism / Butanoate metabolism EC:1.2.1.16, EC 1.2.1.79
   H2O + NADP+ + Succinic semialdehyde => 2 H+ + NADPH + Succinate  (mitochondrion)

Subsystem: Glutamate metabolism